One subsystem of Lactobacillus rhamnosus strain AMC143 (Tjmoutinho/Lactobacillus), a genome-scale metabolic model of Lacticaseibacillus rhamnosus: 3 reactions and 3 genes.
The model file names no subsystems; reactions are grouped by the subsystem or pathway that their identifiers have in BiGG, VMH, KEGG or MetaCyc, so a group may be only a fragment of its pathway.

1. (S)-malate hydro-lyase (fumarate-forming), EC 4.2.1.2
   L-Malate <-> H2O + Fumarate  (cytosol)
   Genes: 47715_._245_._peg_._348

2. 3-Carboxy-1-hydroxypropyl-ThPP:lipoamde, EC 1.2.4.2
   Lipoamide + 3-Carboxy-1-hydroxypropyl-ThPP <-> TPP + S-Succinyldihydrolipoamide  (cytosol)
   Genes: 47715_._245_._peg_._2742 or 47715_._245_._peg_._2743

3. 2-Oxoglutarate:Thiamin diphosphate 2-oxidoreductase(decarboxylating, EC 1.2.4.2
   2-Oxoglutarate + TPP + H+ -> CO2 + 3-Carboxy-1-hydroxypropyl-ThPP  (cytosol)
   Genes: 47715_._245_._peg_._2742 or 47715_._245_._peg_._2743

Subsystem: Citrate cycle (TCA cycle)